One subsystem of model_modified (SysBioChalmers/EnzymeConstrained_humanModels), a genome-scale metabolic model of Homo sapiens: 41 reactions and 41 genes.

reaction | equation | compartment | EC | gene rule | PMID
HMR_4111 | H+ + oxalosuccinate -> AKG + CO2 | cytosol | 1.1.1.42 | IDH1 or IDH2 | 16489927, 9866202
HMR_4112 | H+ + oxalosuccinate -> AKG + CO2 | mitochondria | 1.1.1.42 | IDH1 or IDH2 | 16489927, 9866202
HMR_4209 | AKG + H+ + thiamin-PP -> 3-carboxy-1-hydroxypropyl-ThPP + CO2 | mitochondria | 1.2.4.2 | OGDH or DHTKD1 | 10676873, 3207422
HMR_6413 | 3-carboxy-1-hydroxypropyl-ThPP + lipoamide -> S-succinyldihydrolipoamide + thiamin-PP | mitochondria | 1.2.4.2 | OGDH or DHTKD1 | 10676873
HMR_6414 | CoA + S-succinyldihydrolipoamide <-> dihydrolipoamide + succinyl-CoA | mitochondria | 2.3.1.61 | DLST | 8076640, 9620315
HMR_4147 | CoA + GTP + succinate <-> GDP + Pi + succinyl-CoA | mitochondria | 6.2.1.4 | (SUCLG1 and SUCLG2) or (SUCLA2 and SUCLG1) | 2943604, 3422742, 3956747, 9765291
HMR_4152 | ADP + Pi + succinyl-CoA <-> ATP + CoA + succinate | mitochondria | 6.2.1.5 | (SUCLG1 and SUCLG2) or (SUCLA2 and SUCLG1) | 2943604, 3956747, 9765291
HMR_4652 | fumarate + ubiquinol <-> succinate + ubiquinone | mitochondria | 1.3.5.1 | SDHA and SDHB and SDHC and SDHD | 2843227
HMR_8743 | FADH2 + fumarate <-> FAD + succinate | mitochondria | 1.3.5.1 | SDHA and SDHB and SDHC and SDHD | -
HMR_5297 | AKG + CoA + NAD+ -> CO2 + NADH + succinyl-CoA | mitochondria | 1.2.4.2 | DLD and DLST and OGDH | 18004749, 18206986, 3207422
HMR_6411 | AKG + H+ + lipoamide -> CO2 + S-succinyldihydrolipoamide | mitochondria | 1.2.4.2 | OGDH or DHTKD1 | 10676873
HMR_4113 | H+ + oxalosuccinate -> AKG + CO2 | peroxisome | 1.1.1.42 | IDH1 or IDH2 | 16489927, 9866202
HMR_4149 | ATP + citrate + CoA -> acetyl-CoA + ADP + OAA + Pi | cytosol | 2.3.3.8 | ACLY | 1371749, 7417478
HMR_4139 | H+ + NADH + OAA <-> malate + NAD+ | cytosol | 1.1.1.37 | MDH1 | 6625603, 7305925
HMR_4408 | fumarate + H2O <-> malate | cytosol | 4.2.1.2 | FH | 7287666
HMR_4410 | fumarate + H2O <-> malate | mitochondria | 4.2.1.2 | FH | 7287666
HMR_4141 | H+ + NADH + OAA <-> malate + NAD+ | mitochondria | 1.1.1.37 | MDH2 | 6625603, 7305925
HMR_4454 | citrate <-> isocitrate | cytosol | 4.2.1.3 | ACO1 or IREB2 | 15263083, 16511074
HMR_0710 | isocitrate + NADP+ -> AKG + CO2 + NADPH | cytosol | 1.1.1.42 | IDH1 or IDH2 | 10521434, 15173171
HMR_4585 | H+ + NADPH + oxalosuccinate <-> isocitrate + NADP+ | cytosol | 1.1.1.42 | IDH1 or IDH2 | 10521434, 16489927, 9866202
HMR_4458 | cis-aconitate + H2O <-> citrate | mitochondria | 4.2.1.3 | ACO2 or ACO1 | 15263083, 16511074
HMR_4145 | citrate + CoA + H+ <-> acetyl-CoA + H2O + OAA | mitochondria | 2.3.3.1, 2.3.3.3 | CS | 12549038
HMR_4456 | citrate <-> isocitrate | mitochondria | 4.2.1.3 | ACO2 or ACO1 | 15263083, 16511074
HMR_3957 | isocitrate + NAD+ -> AKG + CO2 + NADH | mitochondria | 1.1.1.41 | IDH3G or IDH3B or IDH3A | -
HMR_3958 | isocitrate + NADP+ -> AKG + CO2 + NADPH | mitochondria | 1.1.1.42 | IDH1 or IDH2 | -
HMR_4586 | H+ + NADPH + oxalosuccinate <-> isocitrate + NADP+ | mitochondria | 1.1.1.42 | IDH1 or IDH2 | 10521434, 16489927, 9866202
HMR_4588 | H+ + NADH + oxalosuccinate <-> isocitrate + NAD+ | mitochondria | 1.1.1.42 | IDH1 or IDH2 | 10521434, 16489927, 18484410, 9866202
HMR_4589 | cis-aconitate + H2O <-> isocitrate | mitochondria | 4.2.1.3 | ACO2 or ACO1 | 15263083, 16511074
HMR_5294 | citrate -> acetate + OAA | mitochondria | 4.1.-.- | CLYBL | 11741334
HMR_4465 | H+ + hydroxypyruvate + NADPH -> glycerate + NADP+ | cytosol | 1.1.1.79, 1.1.1.81 | GRHPR | 2689175, 4835376, 8120891, 9463747
HMR_4587 | H+ + NADPH + oxalosuccinate <-> isocitrate + NADP+ | peroxisome | 1.1.1.42 | IDH1 or IDH2 | 10521434, 16489927, 9866202
HMR_8772 | ATP + D-xylulose -> ADP + D-xylulose-1-phosphate + H+ | cytosol | 2.7.1.3 | KHK | -
HMR_8773 | D-xylulose-1-phosphate <-> DHAP + glycolaldehyde | cytosol | 4.1.2.13 | ALDOC or ALDOA or LOC112694756 | -
HMR_8775 | glycolaldehyde + H2O + NAD+ -> glycolate + 2 H+ + NADH | cytosol | 1.2.1.4, 1.2.1.5 | ALDH3B1 or ALDH3A2 or ALDH3A1 or ALDH9A1 or ALDH7A1 or ALDH1A3 | -
HMR_8777 | H+ + hydroxypyruvate -> CO2 + glycolaldehyde | mitochondria | - | - | -
HMR_8778 | glycolaldehyde + H2O + NAD+ -> glycolate + 2 H+ + NADH | mitochondria | 1.2.1.3 | ALDH3A2 or ALDH2 or ALDH1B1 or ALDH9A1 or ALDH7A1 | -
HMR_8779 | glyoxalate + H+ + NADPH -> glycolate + NADP+ | mitochondria | - | GRHPR | -
HMR_8780 | glyoxalate + H2O + NAD+ -> 2 H+ + NADH + oxalate | cytosol | 1.1.1.27 | LDHB or UEVLD | -
HMR_8782 | H+ + hydroxypyruvate + NADH -> glycerate + NAD+ | cytosol | 1.1.1.79, 1.1.1.81 | GRHPR | -
Hydroxypyruvate Reductase (NADH) | 3 H+ + 2 hydroxypyruvate + NADH -> NAD+ + 2 (S)-Glycerate | cytosol | 1.1.1.27 | (LDHB and LDHA) or LDHB or LDHA | 14635115, 5635456
Citrate Lyase | citrate -> acetate + OAA | cytosol | 4.1.3.6 | CLYBL | 11741334

Subsystem: Tricarboxylic acid cycle and glyoxylate/dicarboxylate metabolism